One subsystem of KBase model GCF_001548075.1, a genome-scale metabolic model of Rhodovulum sulfidophilum: 6 reactions and 7 genes.
The model file names no subsystems; reactions are grouped by the subsystem or pathway that their identifiers have in BiGG, VMH, KEGG or MetaCyc, so a group may be only a fragment of its pathway.

1. UDP-N-acetylmuramate:NADP+ oxidoreductase, EC 1.1.1.158, 1.3.1.98
   NADP + UDP-MurNAc <=> NADPH + H+ + UDP-N-acetylglucosamine enolpyruvate  (cytosol)
   Genes: NHU_RS13750
   KEGG R03192

2. Phosphoenolpyruvate:UDP-N-acetyl-D-glucosamine 1-carboxyvinyl-transferase, EC 2.5.1.7
   UDP-N-acetylglucosamine + Phosphoenolpyruvate <=> Phosphate + UDP-N-acetylglucosamine enolpyruvate  (cytosol)
   Genes: NHU_RS19605
   KEGG R00660

3. Acetyl-CoA:D-glucosamine-1-phosphate N-acetyltransferase, EC 2.3.1.157
   Acetyl-CoA + D-Glucosamine1-phosphate => CoA + H+ + N-Acetyl-D-glucosamine1-phosphate  (cytosol)
   Genes: NHU_RS05960
   KEGG R05332

4. UTP:N-acetyl-alpha-D-glucosamine-1-phosphate uridylyltransferase, EC 2.7.7.23
   UTP + N-Acetyl-D-glucosamine1-phosphate <=> PPi + UDP-N-acetylglucosamine  (cytosol)
   Genes: NHU_RS05960
   KEGG R00416

5. UDP-N-acetyl-D-glucosamine 4-epimerase, EC 5.1.3.2, 5.1.3.7
   UDP-N-acetylglucosamine <=> UDP-N-acetyl-D-galactosamine  (cytosol)
   Genes: NHU_RS18865 and NHU_RS18625 and NHU_RS09040
   KEGG R00418

6. D-Glucosamine 1-phosphate 1,6-phosphomutase, EC 5.4.2.10
   D-Glucosamine1-phosphate <=> D-Glucosamine phosphate  (cytosol)
   Genes: NHU_RS04560
   KEGG R02060

Subsystem: Amino sugar and nucleotide sugar metabolism